Valine, leucine and isoleucine degradation in an organism or community that the file does not name
Subsystem of SRR9205936.asm1 (Gibbons-Lab/2021_microbiome_course_data), a genome-scale metabolic model of an organism or community that the file does not name. It holds 9 reactions and 9 genes.
The model file names no subsystems; reactions are grouped by the subsystem or pathway that their identifiers have in BiGG, VMH, KEGG or MetaCyc, so a group may be only a fragment of its pathway.

- Trans-2-Methylbut-2-enoyl-CoA + H2O => (S)-3-Hydroxy-2-methylbutyryl-CoA in the cytosol. 2 Methylprop 2 enoyl CoA  2 Methylbut 2 enoyl CoA (EC 4.2.1.17), encoded by k141_72_9. Rhea 31119, 31120; KEGG R04204; MetaNetX MNXR97894.
- (S)-3-Hydroxy-2-methylbutyryl-CoA + NAD+ <=> 2-Methyl-3-acetoacetyl-CoA + H+ + NADH in the cytosol. 3 hydroxyacyl CoA dehydrogenase  2 Methylacetoacetyl CoA (EC 1.1.1.178, 1.1.1.35), encoded by k141_25_86 or k141_63_3. Rhea 13281, 13282; KEGG R04203; MetaNetX MNXR100550.
- 2-Methyl-3-acetoacetyl-CoA + CoA => Acetyl-CoA + Propanoyl-CoA in the cytosol. 2-Methylacetyl-CoA thiolase (EC 2.3.1.16, 2.3.1.9), no gene assigned. Rhea 30719, 30720; KEGG R00927; MetaNetX MNXR95195.
- 3-Methylbut-2-enoyl-CoA + ATP + Bicarbonate => 3-Methylglutaconyl-CoA + ADP + H+ + Phosphate in the cytosol. Methylcrotonoyl-CoA carboxylase (EC 6.4.1.4), encoded by (k141_27_132 and k141_66_162) or (k141_66_162 and k141_66_164). KEGG R04138; MetaNetX MNXR101411.
- 3-Methylglutaconyl-CoA + H2O <=> Hydroxymethylglutaryl CoA in the cytosol. Methylglutaconyl-CoA hydratase (EC 4.2.1.18), no gene assigned. MetaNetX MNXR101513.
- 4-Methyl-2-oxopentanoate + CoA + NAD+ <=> CO2 + Isovaleryl-CoA + NADH in the cytosol. 2-oxoisovalerate dehydrogenase (acylating; 4-methyl-2-oxopentaoate) (EC 1.2.1.25), encoded by k141_23_36 or k141_29_56 or k141_36_35. Rhea 25177, 25178; KEGG R01651; MetaNetX MNXR102172.
- 3-Methyl-2-oxobutanoate + CoA + NAD+ => CO2 + Isobutyryl-CoA + NADH in the cytosol. 2-oxoisovalerate dehydrogenase (acylating; 3-methyl-2-oxobutanoate) (EC 1.2.1.25), encoded by k141_23_36 or k141_29_56 or k141_36_35. Rhea 13997, 13998; KEGG R01210; MetaNetX MNXR102173.
- FAD + Isobutyryl-CoA <=> 2-Methylprop-2-enoyl-CoA + FADH2 in the cytosol. R02661, no gene assigned.
- (S)-3-Methyl-2-oxopentanoate + CoA + NAD+ => 2-Methylbutanoyl-CoA + CO2 + NADH in the cytosol. 2-oxoisovalerate dehydrogenase (acylating; 3-methyl-2-oxopentanoate) (EC 1.2.1.25), encoded by k141_23_36 or k141_29_56 or k141_36_35. Rhea 30907, 30908; MetaNetX MNXR102174.

Genes: k141_72_9, k141_25_86, k141_63_3, k141_27_132, k141_66_162, k141_66_164, k141_23_36, k141_29_56, k141_36_35